AGORA2 Enterococcus faecium E1634: Cell wall biosynthesis
Organism: Enterococcus faecium E1634
57 reactions and 26 genes.

1. CDP-glycerol polyglycerophosphate glycerophosphotransferase
   N-Acetyl-beta-D-mannosaminyl-1,4-N-acetyl-D- glucosaminyldiphosphoundecaprenol + 45 CDPglycerol <=> 45 CMP + 45 proton + Prenol-45n teichoic acid  (cytosol)

2. D-alanine-polyphosphoribitol ligase
   45 D-alanine + 45 ATP + Prenol-45n teichoic acid => 45 AMP + 45 Water + 45 Diphosphate + Prenol-45n teichoic acid-alanine substituted  (cytosol)
   Genes: OIW_RS16990 and OIW_RS16995 and (OIW_RS16980 or OIW_RS16985) and OIW_RS17000

3. Teichoic acid D-alanine substituted export
   Peptidoglycan polymer (n-1 subunits) + Prenol-45n teichoic acid-alanine substituted <=> glycerol teichoic acid (n=45), linked, D-ala substituted + Undecaprenyl phosphate  (cytosol)
   Genes: (OIW_RS15840 or OIW_RS17410) and OIW_RS17405

4. UDP-N-acetylglucosamine:undecaprenylphosphate N-acetylglucosamine -1-phosphate transferase, EC 2.7.8.33
   UDP-N-acetyl-alpha-D-glucosamine(2-) + Undecaprenyl phosphate => UMP + Undecaprenyl diphospho N-acetyl-glucosamine  (cytosol)
   Genes: OIW_RS17355

5. Minor teichoic acid synthesis (n=30)
   Water + 30 UDP-N-acetyl-D-galactosamine(2-) + 30 UDPglucose <=> minor teichoic acid (acetylgalactosamine glucose phosphate, n=30) + 30 UDP + 30 UMP  (cytosol)

6. phospho-N-acetylmuramoyl-pentapeptide-transferase (gamma-glutamate), EC 2.7.8.13
   UDP-N-acetylmuramoyl-L-alanyl-gamma-D-glutamyl-L-lysyl-D-alanyl-D-alanine + Undecaprenyl phosphate => Undecaprenyl-diphospho-N-acetylmuramoyl-L-alanyl-gamma-D-glutamyl-L-lysyl-D-alanyl-D-alanine + UMP  (cytosol)
   Genes: OIW_RS17195

7. UDP-N-acetylglucosamine-N-acetylmuramyl-(pentapeptide)pyrophosphoryl-undecaprenol N-acetylglucosamine transferase, EC 2.4.1.227
   Undecaprenyl-diphospho-N-acetylmuramoyl-L-alanyl-gamma-D-glutamyl-L-lysyl-D-alanyl-D-alanine + UDP-N-acetyl-alpha-D-glucosamine(2-) => proton + Undecaprenyl-diphospho-N-acetylmuramoyl-(N-acetylglucosamine)-L-alanyl-gamma-D-glutamyl-L-lysyl-D-alanyl-D-alanine + UDP  (cytosol)
   Genes: OIW_RS17205

8. glutamine synthetase (uaaGgla), EC 6.3.1.2
   ATP + Ammonium + Undecaprenyl-diphospho-N-acetylmuramoyl-(N-acetylglucosamine)-L-alanyl-gamma-D-glutamyl-L-lysyl-D-alanyl-D-alanine => ADP + proton + hydrogenphosphate + Undecaprenyl-diphospho-N-acetylmuramoyl-(N-acetylglucosamine)-L-alanyl-D-isoglutaminyl-L-lysyl-D-alanyl-D-alanine  (cytosol)
   Genes: OIW_RS16805

9. phospho-N-acetylmuramoyl-pentapeptide-transferase (meso-2,6-diaminopimelate), EC 2.7.8.13
   Undecaprenyl phosphate + UDP-N-acetylmuramoyl-L-alanyl-D-glutamyl-meso-2,6-diaminopimeloyl-D-alanyl-D-alanine => Undecaprenyl-diphospho-N-acetylmuramoyl-L-alanyl-D-glutamyl-meso-2,6-diaminopimeloyl-D-alanyl-D-alanine + UMP  (cytosol)
   Genes: OIW_RS17195

10. UDP-N-acetylglucosamine-N-acetylmuramyl-(pentapeptide)pyrophosphoryl-undecaprenol N-acetylglucosamine transferase, EC 2.4.1.227
   UDP-N-acetyl-alpha-D-glucosamine(2-) + Undecaprenyl-diphospho-N-acetylmuramoyl-L-alanyl-D-glutamyl-meso-2,6-diaminopimeloyl-D-alanyl-D-alanine => proton + Undecaprenyl-diphospho-N-acetylmuramoyl-(N-acetylglucosamine)-L-ala-D-glu-meso-2,6-diaminopimeloyl-D-ala-D-ala + UDP  (cytosol)
   Genes: OIW_RS17205

11. glutamine synthetase (uaagmda), EC 6.3.1.2
   ATP + Ammonium + Undecaprenyl-diphospho-N-acetylmuramoyl-(N-acetylglucosamine)-L-ala-D-glu-meso-2,6-diaminopimeloyl-D-ala-D-ala => ADP + proton + hydrogenphosphate + Undecaprenyl-diphospho-N-acetylmuramoyl-(N-acetylglucosamine)-L-alanyl-D-glutaminyl-meso-2,6-diaminopimeloyl-D-alanyl-D-alanine  (cytosol)
   Genes: OIW_RS16805

12. Peptidoglycan subunit synthesis
   Peptidoglycan polymer (n-1 subunits) + proton + Undecaprenyl-diphospho-N-acetylmuramoyl-(N-acetylglucosamine)-L-ala-D-glu-meso-2,6-diaminopimeloyl-D-ala-D-ala => Peptidoglycan polymer (n subunits) + Carbon dioxide + Undecaprenyl diphosphate  (cytosol)
   Genes: OIW_RS08355 or OIW_RS13155 or OIW_RS16265

13. undecaprenyl-diphosphatase, EC 3.6.1.27
   Water + Undecaprenyl diphosphate => proton + hydrogenphosphate + Undecaprenyl phosphate  (cytosol)
   Genes: OIW_RS08710

14. Teichoic acid glucose substituted export
   Peptidoglycan polymer (n-1 subunits) + Prenol-45n teichoic acid-glucose substituted <=> glycerol teichoic acid (n=45), linked, glucose substituted + Undecaprenyl phosphate  (cytosol)
   Genes: (OIW_RS17410 or OIW_RS15840) and OIW_RS17405

15. Teichoic acid unsubstituted export
   Peptidoglycan polymer (n-1 subunits) + Prenol-45n teichoic acid <=> glycerol teichoic acid (n=45), linked, unsubstituted + Undecaprenyl phosphate  (cytosol)
   Genes: (OIW_RS17410 or OIW_RS15840) and OIW_RS17405

16. Polyglycerol-phosphate alpha-glucosyltransferase
   Prenol-45n teichoic acid + 45 UDPglucose <=> 45 proton + Prenol-45n teichoic acid-glucose substituted + 45 UDP  (cytosol)

17. glucosamine-1-phosphate N-acetyltransferase, EC 2.3.1.157
   Acetyl-CoA + D-Glucosamine 1-phosphate => N-Acetyl-D-glucosamine 1-phosphate + Coenzyme A + proton  (cytosol)
   Genes: 1138910.3.1381_5_4.peg

18. glutamine synthetase (uaaAgld), EC 6.3.1.2
   ATP + Ammonium + Undecaprenyl-diphospho-N-acetylmuramoyl-(N-acetylglucosamine)-L-alanyl-D-glutamyl-L-lysyl-D-alanyl-D-alanine => ADP + proton + hydrogenphosphate + Undecaprenyl-diphospho-N-acetylmuramoyl-(N-acetylglucosamine)-L-alanyl-D-glutaminyl-L-lysyl-D-alanyl-D-alanine  (cytosol)
   Genes: OIW_RS16805

19. Hexadecanoyl(palmitoyl)-glycerol-3-phosphate O-acyltransferase
   Glycerol 3-phosphate + fa6coa,Iso-C16:0 CoA Isohexadecanoyl-CoA <=> 1-hexadecanoyl-sn-glycerol 3-phosphate + Coenzyme A  (cytosol)
   Genes: OIW_RS09220 and OIW_RS11360

20. isoheptadecanoyl-UDP-glucosyltransferase (monoglucosyl)
   1,2-Diisoheptadecanoyl-sn-glycerol + UDPglucose <=> proton + Monoglucosyl-1,2 diisoheptadecanoylglycerol + UDP  (cytosol)

21. isoheptadecanoyl-UDP-glucosyltransferase (diglucosyl)
   Monoglucosyl-1,2 diisoheptadecanoylglycerol + UDPglucose <=> Diglucosyl-1,2 diisoheptadecanoylglycerol + proton + UDP  (cytosol)

22. isoheptadecanoyl-lipoteichoic acid synthesis (n=24), linked, unsubstituted, EC 2.7.8.12
   24 CDPglycerol + Diglucosyl-1,2 diisoheptadecanoylglycerol <=> 24 CMP + 24 proton + Isoheptadecanoyllipoteichoic acid (n=24), linked, unsubstituted  (cytosol)

23. Isoheptadecanoyl-lipoteichoic acid synthesis n=24 linked glucose substituted
   Isoheptadecanoyllipoteichoic acid (n=24), linked, unsubstituted + 24 UDPglucose <=> 24 proton + Isoheptadecanoyllipoteichoic acid (n=24), linked, glucose substituted + 24 UDP  (cytosol)

24. Isoheptadecanoyl-lipoteichoic acid synthesis n=24 unlinked D-alanine substituted
   24 D-alanine + 24 ATP + Isoheptadecanoyllipoteichoic acid (n=24), linked, unsubstituted => 24 AMP + 24 Water + Isoheptadecanoyllipoteichoic acid (n=24), linked, D-alanine substituted + 24 Diphosphate  (cytosol)
   Genes: OIW_RS17000

25. isoheptadecanoyl-lipoteichoic acid synthesis (n=24), linked, N-acetylglucosamine substituted, EC 2.7.8.-
   Isoheptadecanoyllipoteichoic acid (n=24), linked, unsubstituted + 24 UDP-N-acetyl-alpha-D-glucosamine(2-) <=> 24 proton + Isoheptadecanoyllipoteichoic acid (n=24), linked, N-acetyl-D-glucosamine + 24 UDP  (cytosol)
   Genes: OIW_RS17355

26. phosphoglucosamine mutase, EC 5.4.2.10
   D-Glucosamine 1-phosphate <=> D-Glucosamine 6-phosphate  (cytosol)
   Genes: 1138910.3.1839_3.peg or 1138910.3.213_3.peg

27. Stearoyl-glycerol-3-phosphate O-acyltransferase
   Glycerol 3-phosphate + Stearoyl-CoA (n-C18:0CoA) => 1-octadecanoyl-sn-glycerol 3-phosphate + Coenzyme A  (cytosol)
   Genes: OIW_RS09220 and OIW_RS11360

28. Stearoyl-UDP-glucosyltransferase monoglucosyl
   1,2-Diacyl-sn-glycerol (dioctadecanoyl, n-C18:0) + UDPglucose => proton + Monoglucosyl-1,2 distearoylglycerol + UDP  (cytosol)

29. Stearoyl-UDP-glucosyltransferase diglucosyl
   Monoglucosyl-1,2 distearoylglycerol + UDPglucose => Diglucosyl-1,2 distearoylglycerol + proton + UDP  (cytosol)

30. stearoyl-lipoteichoic acid synthesis (n=24), linked, unsubstituted, EC 2.7.8.12
   24 CDPglycerol + Diglucosyl-1,2 distearoylglycerol <=> 24 CMP + 24 proton + Stearoyllipoteichoic acid (n=24), linked, unsubstituted  (cytosol)

31. Stearoyl-lipoteichoic acsd synthesis n=24 linked glucose substituted
   Stearoyllipoteichoic acid (n=24), linked, unsubstituted + 24 UDPglucose <=> 24 proton + Stearoyllipoteichoic acid (n=24), linked, glucose substituted + 24 UDP  (cytosol)

32. Stearoyl-lipoteichoic acid synthesis n=24 unlinked D-alanine substituted
   24 D-alanine + 24 ATP + Stearoyllipoteichoic acid (n=24), linked, unsubstituted => 24 AMP + 24 Water + 24 Diphosphate + Stearoyllipoteichoic acid (n=24), linked, D-alanine substituted  (cytosol)
   Genes: OIW_RS17000

33. stearoyl-lipoteichoic acid synthesis (n=24), linked, N-acetylglucosamine substituted, EC 2.7.8.-
   Stearoyllipoteichoic acid (n=24), linked, unsubstituted + 24 UDP-N-acetyl-alpha-D-glucosamine(2-) <=> 24 proton + Stearoyllipoteichoic acid (n=24), linked, N-acetyl-D-glucosamine + 24 UDP  (cytosol)
   Genes: OIW_RS17355

34. Tetradecanoyl-CoA(myristoyl)-glycerol-3-phosphate O-acyltransferase
   Glycerol 3-phosphate + Tetradecanoyl-CoA (n-C14:0CoA) <=> 1-tetradecanoyl-sn-glycerol 3-phosphate + Coenzyme A  (cytosol)
   Genes: OIW_RS11360 and OIW_RS09220

35. DTDP-4-Dehydrorhamnose 3, 5-Epimerase, EC 5.1.3.13
   dTDP-4-dehydro-6-deoxy-alpha-D-glucose(2-) => dTDP-4-dehydro-6-deoxy-L-mannose(2-)  (cytosol)
   Genes: OIW_RS17380

36. anteisoheptadecanoyl-lipoteichoic acid synthesis (n=24), linked, unsubstituted, EC 2.7.8.12
   24 CDPglycerol + Diglucosyl-1,2 dianteisoheptadecanoylglycerol <=> Anteisoheptadecanoyllipoteichoic acid (n=24), linked, unsubstituted + 24 CMP + 24 proton  (cytosol)

37. Anteisoheptadecanoyl-lipoteichoic acid synthesis n=24 linked glucose substituted
   Anteisoheptadecanoyllipoteichoic acid (n=24), linked, unsubstituted + 24 UDPglucose <=> Anteisoheptadecanoyllipoteichoic acid (n=24), linked, glucose substituted + 24 proton + 24 UDP  (cytosol)

38. Anteisoheptadecanoyl-lipoteichoic acid synthesis n=24 unlinked D-alanine substituted
   Anteisoheptadecanoyllipoteichoic acid (n=24), linked, unsubstituted + 24 D-alanine + 24 ATP => Anteisoheptadecanoyllipoteichoic acid (n=24), linked, D-alanine substituted + 24 AMP + 24 Water + 24 Diphosphate  (cytosol)
   Genes: OIW_RS17000

39. anteisoheptadecanoyl-lipoteichoic acid synthesis (n=24), linked, N-acetylglucosamine substituted, EC 2.7.8.-
   Anteisoheptadecanoyllipoteichoic acid (n=24), linked, unsubstituted + 24 UDP-N-acetyl-alpha-D-glucosamine(2-) <=> Anteisoheptadecanoyllipoteichoic acid (n=24), linked, N-acetyl-D-glucosamine + 24 proton + 24 UDP  (cytosol)
   Genes: OIW_RS17355

40. Myristoyl-lipoteichoic acid synthesis n=24 unlinked D-alanine substituted
   24 D-alanine + 24 ATP + Myristoyllipoteichoic acid (n=24), linked, unsubstituted => 24 AMP + 24 Water + Myristoyllipoteichoic acid (n=24), linked, D-alanine substituted + 24 Diphosphate  (cytosol)
   Genes: OIW_RS17000

41. Palmitoyl-lipoteichoic acid synthesis n=24 unlinked D-alanine substituted
   24 D-alanine + 24 ATP + Palmitoyllipoteichoic acid (n=24), linked, unsubstituted => 24 AMP + 24 Water + Palmitoyllipoteichoic acid (n=24), linked, D-alanine substituted + 24 Diphosphate  (cytosol)
   Genes: OIW_RS17000

42. Anteisopentadecanoyl-lipoteichoic acid synthesis n=24 unlinked D-alanine substituted
   Anteisopentadecanoyllipoteichoic acid (n=24), linked, unsubstituted + 24 D-alanine + 24 ATP => Anteisopentadecanoyllipoteichoic acid (n=24), linked, D-alanine substituted + 24 AMP + 24 Water + 24 Diphosphate  (cytosol)
   Genes: OIW_RS17000

43. Isotetradecanoyl-lipoteichoic acid synthesis n=24 unlinked D-alanine substituted
   24 D-alanine + 24 ATP + Isotetradecanoyllipoteichoic acid (n=24), linked, unsubstituted => 24 AMP + 24 Water + Isotetradecanoyllipoteichoic acid (n=24), linked, D-alanine substituted + 24 Diphosphate  (cytosol)
   Genes: OIW_RS17000

44. Isopentadecanoyl-lipoteichoic acid synthesis n=24 unlinked D-alanine substituted
   24 D-alanine + 24 ATP + Isopentadecanoyllipoteichoic acid (n=24), linked, unsubstituted => 24 AMP + 24 Water + Isopentadecanoyllipoteichoic acid (n=24), linked, D-alanine substituted + 24 Diphosphate  (cytosol)
   Genes: OIW_RS17000

45. Isohexadecanoyl-lipoteichoic acid synthesis n=24 unlinked D-alanine substituted
   24 D-alanine + 24 ATP + Isohexadecanoyllipoteichoic acid (n=24), linked, unsubstituted => 24 AMP + 24 Water + Isohexadecanoyllipoteichoic acid (n=24), linked, D-alanine substituted + 24 Diphosphate  (cytosol)
   Genes: OIW_RS17000

46. myristoyl-lipoteichoic acid synthesis (n=24), linked, N-acetylglucosamine substituted, EC 2.7.8.-
   Myristoyllipoteichoic acid (n=24), linked, unsubstituted + 24 UDP-N-acetyl-alpha-D-glucosamine(2-) <=> 24 proton + Myristoyllipoteichoic acid (n=24), linked, N-acetyl-D-glucosamine + 24 UDP  (cytosol)
   Genes: OIW_RS17355

47. palmitoyl-lipoteichoic acid synthesis (n=24), linked, N-acetylglucosamine substituted, EC 2.7.8.-
   Palmitoyllipoteichoic acid (n=24), linked, unsubstituted + 24 UDP-N-acetyl-alpha-D-glucosamine(2-) <=> 24 proton + Palmitoyllipoteichoic acid (n=24), linked, N-acetyl-D-glucosamine + 24 UDP  (cytosol)
   Genes: OIW_RS17355

48. anteisopentadecanoyl-lipoteichoic acid synthesis (n=24), linked, N-acetylglucosamine substituted, EC 2.7.8.-
   Anteisopentadecanoyllipoteichoic acid (n=24), linked, unsubstituted + 24 UDP-N-acetyl-alpha-D-glucosamine(2-) <=> Anteisopentadecanoyllipoteichoic acid (n=24), linked, N-acetyl-D-glucosamine + 24 proton + 24 UDP  (cytosol)
   Genes: OIW_RS17355

49. isotetradecanoyl-lipoteichoic acid synthesis (n=24), linked, N-acetylglucosamine substituted, EC 2.7.8.-
   Isotetradecanoyllipoteichoic acid (n=24), linked, unsubstituted + 24 UDP-N-acetyl-alpha-D-glucosamine(2-) <=> 24 proton + Isotetradecanoyllipoteichoic acid (n=24), linked, N-acetyl-D-glucosamine + 24 UDP  (cytosol)
   Genes: OIW_RS17355

50. isopentadecanoyl-lipoteichoic acid synthesis (n=24), linked, N-acetylglucosamine substituted, EC 2.7.8.-
   Isopentadecanoyllipoteichoic acid (n=24), linked, unsubstituted + 24 UDP-N-acetyl-alpha-D-glucosamine(2-) <=> 24 proton + Isopentadecanoyllipoteichoic acid (n=24), linked, N-acetyl-D-glucosamine + 24 UDP  (cytosol)
   Genes: OIW_RS17355

51. isohexadecanoyl-lipoteichoic acid synthesis (n=24), linked, N-acetylglucosamine substituted, EC 2.7.8.-
   Isohexadecanoyllipoteichoic acid (n=24), linked, unsubstituted + 24 UDP-N-acetyl-alpha-D-glucosamine(2-) <=> 24 proton + Isohexadecanoyllipoteichoic acid (n=24), linked, N-acetyl-D-glucosamine + 24 UDP  (cytosol)
   Genes: OIW_RS17355

52. UDP-N-acetylenolpyruvoylglucosamine reductase, EC 1.1.1.158
   proton + Nicotinamide adenine dinucleotide phosphate - reduced + UDP-N-acetyl-3-O-(1-carboxyvinyl)-D-glucosamine => Nicotinamide adenine dinucleotide phosphate + UDP-N-acetylmuramate  (cytosol)
   Genes: OIW_RS13915

53. UDP-N-acetylmuramoyl-L-alanine synthetase, EC 6.3.2.8
   L-alanine + ATP + UDP-N-acetylmuramate => ADP + proton + hydrogenphosphate + UDP-N-acetylmuramoyl-L-alanine  (cytosol)
   Genes: OIW_RS07275

54. UDP-N-acetylmuramoyl-L-alanyl-D-glutamate synthetase, EC 6.3.2.9
   ATP + D-Glutamate + UDP-N-acetylmuramoyl-L-alanine => ADP + proton + hydrogenphosphate + UDP-N-acetylmuramoyl-L-alanyl-D-glutamate  (cytosol)
   Genes: OIW_RS17200

55. UDP-N-acetylmuramoyl-L-alanyl-D-glutamyl-meso-2,6-diaminopimelate synthetase, EC 6.3.2.13
   meso-2,6-Diaminoheptanedioate + ATP + UDP-N-acetylmuramoyl-L-alanyl-D-glutamate => ADP + proton + hydrogenphosphate + UDP-N-acetylmuramoyl-L-alanyl-D-gamma-glutamyl-meso-2,6-diaminopimelate  (cytosol)

56. UDP-N-acetylmuramoyl-L-alanyl-D-glutamyl-meso-2,6-diaminopimeloyl-D-alanyl-D-alanine synthetase, EC 6.3.2.15
   D-Alanyl-D-alanine + ATP + UDP-N-acetylmuramoyl-L-alanyl-D-gamma-glutamyl-meso-2,6-diaminopimelate => ADP + proton + hydrogenphosphate + UDP-N-acetylmuramoyl-L-alanyl-D-glutamyl-meso-2,6-diaminopimeloyl-D-alanyl-D-alanine  (cytosol)

57. Undecaprenyl diphosphate synthase, EC 2.5.1.31
   Farnesyl diphosphate + 8 Isopentenyl diphosphate => 8 Diphosphate + Undecaprenyl diphosphate  (cytosol)
   Genes: OIW_RS06730